# Cardiolipin Biosynthesis CL(i-15:0/18:2(9Z,11Z)/i-20:0/21:0) (PW330054)

Organism: Mus musculus
Category: Metabolic
Propagated by homology from PW244200

## Summary
Cardiolipin (CL) is an important component of the inner mitochondrial membrane where it constitutes about 20% of the total lipid composition. It is essential for the optimal function of numerous enzymes that are involved in mitochondrial energy metabolism (Wikipedia). Cardiolipin biosynthesis occurs mainly in the mitochondria, but there also exists an alternative synthesis route for CDP-diacylglycerol that takes place in the endoplasmic reticulum. This second route may supplement this pathway. All membrane-localized enzymes are coloured dark green in the image. First, dihydroxyacetone phosphate (or glycerone phosphate) from glycolysis is used by the cytosolic enzyme glycerol-3-phosphate dehydrogenase [NAD(+)] to synthesize sn-glycerol 3-phosphate. Second, the mitochondrial outer membrane enzyme glycerol-3-phosphate acyltransferase esterifies an acyl-group to the sn-1 position of sn-glycerol 3-phosphate to form 1-acyl-sn-glycerol 3-phosphate (lysophosphatidic acid or LPA). Third, the enzyme 1-acyl-sn-glycerol-3-phosphate acyltransferase converts LPA into phosphatidic acid (PA or 1,2-diacyl-sn-glycerol 3-phosphate) by esterifying an acyl-group to the sn-2 position of the glycerol backbone. PA is then transferred to the inner mitochondrial membrane to continue cardiolipin synthesis. Fourth, magnesium-dependent phosphatidate cytidylyltransferase catalyzes the conversion of PA into CDP-diacylglycerol. Fifth, CDP-diacylglycerol--glycerol-3-phosphate 3-phosphatidyltransferase synthesizes phosphatidylglycerophosphate (PGP). Sixth, phosphatidylglycerophosphatase and protein-tyrosine phosphatase dephosphorylates PGP to form phosphatidylglycerol (PG). Last, cardiolipin synthase catalyzes the synthesis of cardiolipin by transferring a phosphatidyl group from a second CDP-diacylglycerol to PG. It requires a divalent metal cation cofactor.

## Proteins
Glycerol-3-phosphate dehydrogenase [NAD(+)], cytoplasmic (Gpd1, P13707); Glycerol-3-phosphate dehydrogenase [NAD(+)], cytoplasmic (Gpd1, Q5DTS5); 1-Acyl-sn-glycerol-3-phosphate acyltransferase epsilon (Agpat5, Q9D1E8); 1-acyl-sn-glycerol-3-phosphate acyltransferase epsilon (Agpat5, Q8CGN6); Phosphatidate cytidylyltransferase 2 (Cds2, Q99L43); Phosphatidate cytidylyltransferase 2 (Cds2, Q6NSU1); CDP-diacylglycerol--glycerol-3-phosphate 3-phosphatidyltransferase, mitochondrial (Pgs1, Q8BHF7); CDP-diacylglycerol--glycerol-3-phosphate 3-phosphatidyltransferase, mitochondrial (Pgs1, Q8R4R7); Phosphatidylglycerophosphatase and protein-tyrosine phosphatase 1 (Ptpmt1, Q66GT5); Phosphatidylglycerophosphatase and protein-tyrosine phosphatase 1 (Ptpmt1, Q9D622); Glycerol-3-phosphate acyltransferase; Cardiolipin synthase

## Genes in the diagram
Gpam, Crls1

## Metabolites
(9Z,11Z)-Octadecadienoyl-CoA; CDP-DG(i-15:0/18:2(9Z,11Z)); Coenzyme A; Cytidine monophosphate; Cytidine triphosphate; Dihydroxyacetone phosphate; Glycerol 3-phosphate; Hydrogen Ion; Isopentadecanoyl-CoA; LysoPA(i-15:0/0:0); NAD; NADH; PG(16:0/16:0); Phosphate; Pyrophosphate; Water

## Reactions among these elements
1. Dihydroxyacetone phosphate + NADH => Glycerol 3-phosphate + NAD; catalysed by Glycerol-3-phosphate dehydrogenase [NAD(+)], cytoplasmic (Gpd1)
2. Isopentadecanoyl-CoA + Glycerol 3-phosphate => Coenzyme A + LysoPA(i-15:0/0:0); catalysed by Glycerol-3-phosphate acyltransferase